Cardiolipin Biosynthesis CL(14:0/14:1(9Z)/18:1(11Z)/22:0) (PW008617)

Organism: Saccharomyces cerevisiae S288C
Source: YMDB

Proteins:
Probable 1-acyl-sn-glycerol-3-phosphate acyltransferase (SLC1, YDL052C, P33333); Glycerol-3-phosphate O-acyltransferase 1 (GPT1, YBL011W, P32784); Glycerol-3-phosphate O-acyltransferase 2 (GPT2, YKR067W, P36148); Lysophospholipid acyltransferase (ALE1, YOR175C, Q08548); CDP-diacylglycerol--glycerol-3-phosphate 3-phosphatidyltransferase (PGS1, YCL004W, P25578); Phosphatidate cytidylyltransferase (CDS1, YBR029C, P38221); Cardiolipin synthase (CRD1, YDL142C, Q07560); Lipase 5 (TGL5, YOR081C, Q12043); Lipase 4 (TGL4, YKR089C, P36165); Phosphatidylglycerophosphatase GEP4, mitochondrial (GEP4, YHR100C, P38812); Taz1p (N1NWI7); Cld1p (N1P9W4); Mitochondrial distribution and morphology protein 35 (MDM35, YKL053C-A, O60200); Mitochondrial distribution and morphology protein 10 (MDM10, YAL010C, P18409); Maintenance of mitochondrial morphology protein 1 (MMM1, YLL006W, P41800); Mitochondrial distribution and morphology protein 34 (MDM34, YGL219C, P53083); Phosphatidate cytidylyltransferase, mitochondrial (TAM41, YGR046W, P53230); Protein UPS1, mitochondrial (UPS1, YLR193C, Q05776); Lysophosphatidic acid:oleoyl-CoA acyltransferase 1 (LOA1, YPR139C, Q06508); Mitochondrial distribution and morphology protein 12 (MDM12, YOL009C, Q92328)

Metabolites:
Coenzyme A; Glycerol 3-phosphate; Pyrophosphate; LPA(16:0/0:0); Cytidine triphosphate; Palmityl-CoA; Dihydroxyacetone phosphate; Cytidine monophosphate; NADPH; NADP; hexadec-2-enoyl-CoA; palmitoyl-CoA; hydron; water; phosphate; PA(16:0/16:1(9Z)); CL(14:0/14:1(9Z)/18:1(11Z)/22:0); 1-MLCL(0:0/16:0/16:0/16:0); 2-MLCL(16:0/16:0/16:0/0:0); CDP-DG(14:0/14:1(9Z)); CDP-DG(18:1(11Z)/22:0); PA(14:0/14:1(9Z)); PGP(16:0/16:0); PG(16:0/16:0); Glycerone phosphate

Reactions of these enzymes among the pathway's metabolites:
1. PA(14:0/14:1(9Z)) + Hydrogen Ion + Cytidine triphosphate => Pyrophosphate + CDP-DG(14:0/14:1(9Z)); enzyme: Phosphatidate cytidylyltransferase (CDS1), Phosphatidate cytidylyltransferase, mitochondrial (TAM41)
2. CDP-DG(14:0/14:1(9Z)) + Glycerol 3-phosphate => PGP(16:0/16:0) + Hydrogen Ion + Cytidine monophosphate; enzyme: CDP-diacylglycerol--glycerol-3-phosphate 3-phosphatidyltransferase (PGS1)
3. PGP(16:0/16:0) + water => phosphate + PG(16:0/16:0); enzyme: Phosphatidylglycerophosphatase GEP4, mitochondrial (GEP4)
4. PG(16:0/16:0) + CDP-DG(18:1(11Z)/22:0) => Cytidine monophosphate + Hydrogen Ion + CL(14:0/14:1(9Z)/18:1(11Z)/22:0); enzyme: Cardiolipin synthase (CRD1)
5. CL(14:0/14:1(9Z)/18:1(11Z)/22:0) => 1-MLCL(0:0/16:0/16:0/16:0); enzyme: Cld1p (N1P9W4)
6. 2-MLCL(16:0/16:0/16:0/0:0) => CL(14:0/14:1(9Z)/18:1(11Z)/22:0); enzyme: Taz1p (N1NWI7)